One subsystem of SRR9220617.asm1 (Gibbons-Lab/2021_microbiome_course_data), a genome-scale metabolic model of an organism or community that the file does not name: 161 reactions and 29 genes.
The model file names no subsystems; reactions are grouped by the subsystem or pathway that their identifiers have in BiGG, VMH, KEGG or MetaCyc, so a group may be only a fragment of its pathway.

reaction | equation | compartment | EC | gene rule | PMID
2 acyl acyl carrier protein glycerophospho glycerol acyltransferase  n C160 | 2-Acyl-sn-glycero-3-phosphoglycerol (n-C16:1) + Cis-hexadec-9-enoyl-[acyl-carrier protein] (n-C16:1) => Acyl carrier protein + Phosphatidylglycerol (dihexadec-9-enoyl, n-C16:1) | cytosol | - | k141_165_165 | -
2 acyl acyl carrier protein glycerophospho glycerol acyltransferase  n C160 | 2-Acyl-sn-glycero-3-phosphoethanolamine (n-C16:1) + Cis-hexadec-9-enoyl-[acyl-carrier protein] (n-C16:1) => Acyl carrier protein + Phosphatidylethanolamine (dihexadec-9enoyl, n-C16:1) | cytosol | - | k141_165_165 | -
2-acyl-glycerophospho-ethanolamine acyltransferase (n-C14:0) | 2-Acyl-sn-glycero-3-phosphoethanolamine (n-C14:0) + ATP + Tetradecanoate (n-C14:0) => AMP + Phosphatidylethanolamine (ditetradecanoyl, n-C14:0) + Diphosphate | cytosol | - | k141_165_164 | -
2-acyl-glycerophospho-ethanolamine acyltransferase (n-C16:0) | 2-Acyl-sn-glycero-3-phosphoethanolamine (n-C16:0) + ATP + Hexadecanoate (n-C16:0) => AMP + Phosphatidylethanolamine (dihexadecanoyl, n-C16:0) + Diphosphate | cytosol | 2.3.1.40 | k141_165_164 | -
2-acyl-glycerophospho-ethanolamine acyltransferase (n-C18:0) | 2-Acyl-sn-glycero-3-phosphoethanolamine (n-C18:0) + ATP + Octadecanoate (n-C18:0) => AMP + Phosphatidylethanolamine (dioctadecanoyl, n-C18:0) + Diphosphate | cytosol | 2.3.1.40 | k141_165_164 | -
2-acyl-glycerophospho-ethanolamine acyltransferase (n-C18:1) | 2-Acyl-sn-glycero-3-phosphoethanolamine (n-C18:1) + ATP + Octadecenoate (n-C18:1) => AMP + Phosphatidylethanolamine (dioctadec-11-enoyl, n-C18:1) + Diphosphate | cytosol | - | k141_165_164 | -
2-acyl-glycerophospho-glycerol acyltransferase (n-C14:0) | 2-Acyl-sn-glycero-3-phosphoglycerol (n-C14:0) + ATP + Tetradecanoate (n-C14:0) => AMP + Phosphatidylglycerol (ditetradecanoyl, n-C14:0) + Diphosphate | cytosol | - | k141_165_164 | -
2-acyl-glycerophospho-glycerol acyltransferase (n-C16:0) | 2-Acyl-sn-glycero-3-phosphoglycerol (n-C16:0) + ATP + Hexadecanoate (n-C16:0) => AMP + Phosphatidylglycerol (dihexadecanoyl, n-C16:0) + Diphosphate | cytosol | - | k141_165_164 | -
2-acyl-glycerophospho-glycerol acyltransferase (n-C18:0) | 2-Acyl-sn-glycero-3-phosphoglycerol (n-C18:0) + ATP + Octadecanoate (n-C18:0) => AMP + Phosphatidylglycerol (dioctadecanoyl, n-C18:0) + Diphosphate | cytosol | - | k141_165_164 | -
2-acyl-glycerophospho-glycerol acyltransferase (n-C18:1) | 2-Acyl-sn-glycero-3-phosphoglycerol (n-C18:1) + ATP + Octadecenoate (n-C18:1) => AMP + Phosphatidylglycerol (dioctadec-11-enoyl, n-C18:1) + Diphosphate | cytosol | - | k141_165_164 | -
Acyl-(acyl carrier protein):phosphate acyltransferase (C12:0) | Dodecanoyl-ACP (n-C12:0ACP) + H+ + Phosphate => Acyl carrier protein + Dodecanoly-phosphate (n-C12:0) | cytosol | - | k141_140_6 or (k141_140_2 and k141_140_6) | -
Acyl-phosphate:glycerol-3-phosphate acyltransferase (C12:0) | Dodecanoly-phosphate (n-C12:0) + Glycerol 3-phosphate => 1-dodecanoyl-sn-glycerol 3-phosphate + H+ + Phosphate | cytosol | - | k141_124_49 | -
1-tetradecanoyl-sn-glycerol 3-phosphate O-acyltransferase (n-C12:0) | 1-dodecanoyl-sn-glycerol 3-phosphate + Dodecanoyl-ACP (n-C12:0ACP) => Acyl carrier protein + 1,2-didodecanoyl-sn-glycerol 3-phosphate | cytosol | 2.3.1.51 | k141_124_12 | -
CDP-diacylglycerol synthetase (n-C12:0) | CTP + H+ + 1,2-didodecanoyl-sn-glycerol 3-phosphate => CDP-1,2-didodecanoylglycerol + Diphosphate | cytosol | 2.7.7.41 | k141_52_98 or k141_86_337 | -
CDP-Diacylglycerol pyrophostatase (n-C12:0) | CDP-1,2-didodecanoylglycerol + H2O => CMP + 2 H+ + 1,2-didodecanoyl-sn-glycerol 3-phosphate | cytosol | 3.6.1.26 | k141_87_85 | -
Phosphatidate phosphatase (n-C12:0) | H2O + 1,2-didodecanoyl-sn-glycerol 3-phosphate => 1,2-Diacyl-sn-glycerol (didodecanoyl, n-C12:0) + Phosphate | cytosol | - | k141_52_27 | -
Diacylglycerol kinase (n-C12:0) | 1,2-Diacyl-sn-glycerol (didodecanoyl, n-C12:0) + ATP => ADP + H+ + 1,2-didodecanoyl-sn-glycerol 3-phosphate | cytosol | - | k141_188_37 | -
Phosphatidylglycerol synthase (n-C12:0) | CDP-1,2-didodecanoylglycerol + Glycerol 3-phosphate => CMP + H+ + Phosphatidylglycerophosphate (didodecanoyl, n-C12:0) | cytosol | 2.7.8.5 | k141_51_297 | -
Phosphatidylglycerol phosphate phosphatase (n-C14:0) | H2O + Phosphatidylglycerophosphate (didodecanoyl, n-C12:0) => Phosphatidylglycerol (didodecanoyl, n-C12:0) + Phosphate | cytosol | 3.1.3.27 | k141_134_76 or k141_52_27 | -
Phosphatidylserine syntase (n-C12:0) | CDP-1,2-didodecanoylglycerol + L-Serine => CMP + H+ + Phosphatidylserine (didodecanoyl, n-C12:0) | cytosol | 2.7.8.8 | k141_33_3 | -
Phosphatidylserine decarboxylase (n-C12:0) | H+ + Phosphatidylserine (didodecanoyl, n-C12:0) => CO2 + Phosphatidylethanolamine (didodecanoyl, n-C12:0) | cytosol | 4.1.1.65 | k141_188_151 | -
Acylphosphatase (C12:0) | Dodecanoly-phosphate (n-C12:0) + H2O => Dodecanoate (n-C12:0) + 2 H+ + Phosphate | cytosol | - | k141_100_99 | -
2-acyl-glycerophospho-ethanolamine acyltransferase (n-C12:0) | 2-Acyl-sn-glycero-3-phosphoethanolamine (n-C12:0) + ATP + Dodecanoate (n-C12:0) => AMP + Phosphatidylethanolamine (didodecanoyl, n-C12:0) + Diphosphate | cytosol | - | k141_165_164 | -
2-acyl-glycerophospho-glycerol acyltransferase (n-C12:0) | 2-Acyl-sn-glycero-3-phosphoglycerol (n-C12:0) + ATP + Dodecanoate (n-C12:0) => AMP + Phosphatidylglycerol (didodecanoyl, n-C12:0) + Diphosphate | cytosol | - | k141_165_164 | -
Acyl-(acyl carrier protein):phosphate acyltransferase (C14:1) | H+ + Phosphate + Cis-tetradec-7-enoyl-[acyl-carrier protein] (n-C14:1) => Acyl carrier protein + Tetradecanoyl-phosphate (n-C14:1) | cytosol | - | k141_140_6 or (k141_140_2 and k141_140_6) | -
Acyl-phosphate:glycerol-3-phosphate acyltransferase (C14:1) | Glycerol 3-phosphate + Tetradecanoyl-phosphate (n-C14:1) => 1-tetradec-7-enoyl-sn-glycerol 3-phosphate + H+ + Phosphate | cytosol | - | k141_124_49 | -
1-tetradec-7-enoyl-sn-glycerol 3-phosphate O-acyltransferase (n-C14:1) | 1-tetradec-7-enoyl-sn-glycerol 3-phosphate + Cis-tetradec-7-enoyl-[acyl-carrier protein] (n-C14:1) => Acyl carrier protein + 1,2-ditetradec-7-enoyl-sn-glycerol 3-phosphate | cytosol | 2.3.1.51 | k141_124_12 | -
CDP-diacylglycerol synthetase (n-C14:1) | CTP + H+ + 1,2-ditetradec-7-enoyl-sn-glycerol 3-phosphate => CDP-1,2-ditetradec-7-enoylglycerol + Diphosphate | cytosol | 2.7.7.41 | k141_52_98 or k141_86_337 | -
CDP-Diacylglycerol pyrophostatase (n-C14:1) | CDP-1,2-ditetradec-7-enoylglycerol + H2O => CMP + 2 H+ + 1,2-ditetradec-7-enoyl-sn-glycerol 3-phosphate | cytosol | 3.6.1.26 | k141_87_85 | -
Phosphatidate phosphatase (n-C14:1) | H2O + 1,2-ditetradec-7-enoyl-sn-glycerol 3-phosphate => 1,2-Diacyl-sn-glycerol (ditetradec-7-enoyl, n-C14:1) + Phosphate | cytosol | - | k141_52_27 | -
Diacylglycerol kinase (n-C14:1) | 1,2-Diacyl-sn-glycerol (ditetradec-7-enoyl, n-C14:1) + ATP => ADP + H+ + 1,2-ditetradec-7-enoyl-sn-glycerol 3-phosphate | cytosol | - | k141_188_37 | -
Phosphatidylglycerol synthase (n-C14:1) | CDP-1,2-ditetradec-7-enoylglycerol + Glycerol 3-phosphate => CMP + H+ + Phosphatidylglycerophosphate (ditetradec-7-enoyl, n-C14:1) | cytosol | - | k141_51_297 | -
Phosphatidylglycerol phosphate phosphatase (n-C14:1) | H2O + Phosphatidylglycerophosphate (ditetradec-7-enoyl, n-C14:1) => Phosphatidylglycerol (ditetradec-7-enoyl, n-C14:1) + Phosphate | cytosol | - | k141_134_76 or k141_52_27 | -
Phosphatidylserine syntase (n-C14:1) | CDP-1,2-ditetradec-7-enoylglycerol + L-Serine => CMP + H+ + Phosphatidylserine (ditetradec-7-enoyl, n-C14:1) | cytosol | - | k141_33_3 | -
Phosphatidylserine decarboxylase (n-C14:1) | H+ + Phosphatidylserine (ditetradec-7-enoyl, n-C14:1) => CO2 + Phosphatidylethanolamine (ditetradec-7-enoyl, n-C14:1) | cytosol | - | k141_188_151 | -
Acylphosphatase (C14:1) | H2O + Tetradecanoyl-phosphate (n-C14:1) => 2 H+ + Phosphate + Tetradecenoate (n-C14:1) | cytosol | - | k141_100_99 | -
2-acyl-glycerophospho-ethanolamine acyltransferase (n-C14:1) | 2-Acyl-sn-glycero-3-phosphoethanolamine (n-C14:1) + ATP + Tetradecenoate (n-C14:1) => AMP + Phosphatidylethanolamine (ditetradec-7-enoyl, n-C14:1) + Diphosphate | cytosol | - | k141_165_164 | -
2-acyl-glycerophospho-glycerol acyltransferase (n-C14:1) | 2-Acyl-sn-glycero-3-phosphoglycerol (n-C14:1) + ATP + Tetradecenoate (n-C14:1) => AMP + Phosphatidylglycerol (ditetradec-7-enoyl, n-C14:1) + Diphosphate | cytosol | - | k141_165_164 | -
Acyl-(acyl carrier protein):phosphate acyltransferase (C16:1) | H+ + Cis-hexadec-9-enoyl-[acyl-carrier protein] (n-C16:1) + Phosphate => Acyl carrier protein + Hexadecanoyl-phosphate (n-C16:1) | cytosol | - | k141_140_6 or (k141_140_2 and k141_140_6) | -
Acyl-phosphate:glycerol-3-phosphate acyltransferase (C16:1) | Glycerol 3-phosphate + Hexadecanoyl-phosphate (n-C16:1) => 1-hexadec-9-enoyl-sn-glycerol 3-phosphate + H+ + Phosphate | cytosol | - | k141_124_49 | -
1-hexadec-7-enoyl-sn-glycerol 3-phosphate O-acyltransferase (n-C16:1) | 1-hexadec-9-enoyl-sn-glycerol 3-phosphate + Cis-hexadec-9-enoyl-[acyl-carrier protein] (n-C16:1) => Acyl carrier protein + 1,2-dihexadec-9-enoyl-sn-glycerol 3-phosphate | cytosol | 2.3.1.51 | k141_124_12 | -
CDP-diacylglycerol synthetase (n-C16:1) | CTP + H+ + 1,2-dihexadec-9-enoyl-sn-glycerol 3-phosphate => CDP-1,2-dihexadec-9-enoylglycerol + Diphosphate | cytosol | 2.7.7.41 | k141_52_98 or k141_86_337 | -
CDP-Diacylglycerol pyrophostatase (n-C16:1) | CDP-1,2-dihexadec-9-enoylglycerol + H2O => CMP + 2 H+ + 1,2-dihexadec-9-enoyl-sn-glycerol 3-phosphate | cytosol | 3.6.1.26 | k141_87_85 | -
Phosphatidate phosphatase (n-C16:1) | H2O + 1,2-dihexadec-9-enoyl-sn-glycerol 3-phosphate => 1,2-Diacyl-sn-glycerol (dihexadec-9-enoyl, n-C16:1) + Phosphate | cytosol | - | k141_52_27 | -
Diacylglycerol kinase (n-C16:1) | 1,2-Diacyl-sn-glycerol (dihexadec-9-enoyl, n-C16:1) + ATP => ADP + H+ + 1,2-dihexadec-9-enoyl-sn-glycerol 3-phosphate | cytosol | - | k141_188_37 | -
Phosphatidylglycerol synthase (n-C16:1) | CDP-1,2-dihexadec-9-enoylglycerol + Glycerol 3-phosphate => CMP + H+ + Phosphatidylglycerophosphate (dihexadec-9-enoyl, n-C16:1) | cytosol | 2.7.8.5 | k141_51_297 | -
Phosphatidylglycerol phosphate phosphatase (n-C16:1) | H2O + Phosphatidylglycerophosphate (dihexadec-9-enoyl, n-C16:1) => Phosphatidylglycerol (dihexadec-9-enoyl, n-C16:1) + Phosphate | cytosol | 3.1.3.27 | k141_134_76 or k141_52_27 | -
Phosphatidylserine syntase (n-C16:1) | CDP-1,2-dihexadec-9-enoylglycerol + L-Serine => CMP + H+ + Phosphatidylserine (dihexadec-9-enoyl, n-C16:1) | cytosol | 2.7.8.8 | k141_33_3 | -
Phosphatidylserine decarboxylase (n-C16:1) | H+ + Phosphatidylserine (dihexadec-9-enoyl, n-C16:1) => CO2 + Phosphatidylethanolamine (dihexadec-9enoyl, n-C16:1) | cytosol | 4.1.1.65 | k141_188_151 | -
Acylphosphatase (C16:1) | H2O + Hexadecanoyl-phosphate (n-C16:1) => 2 H+ + Hexadecenoate (n-C16:1) + Phosphate | cytosol | - | k141_100_99 | -
2-acyl-glycerophospho-ethanolamine acyltransferase (n-C16:1) | 2-Acyl-sn-glycero-3-phosphoethanolamine (n-C16:1) + ATP + Hexadecenoate (n-C16:1) => AMP + Phosphatidylethanolamine (dihexadec-9enoyl, n-C16:1) + Diphosphate | cytosol | - | k141_165_164 | -
2-acyl-glycerophospho-glycerol acyltransferase (n-C16:1) | 2-Acyl-sn-glycero-3-phosphoglycerol (n-C16:1) + ATP + Hexadecenoate (n-C16:1) => AMP + Phosphatidylglycerol (dihexadec-9-enoyl, n-C16:1) + Diphosphate | cytosol | - | k141_165_164 | -
Aldose reductase (acetol) | Acetol cytosol + H+ + NADH => (R)-Propane-1,2-diol + NAD+ | cytosol | - | k141_87_116 | -
Glycerophosphodiester phosphodiesterase (Glycerophosphocholine) | Sn-Glycero-3-phosphocholine + H2O => Choline + Glycerol 3-phosphate + H+ | cytosol | 3.1.4.2, 3.1.4.46 | k141_157_10 or k141_69_105 | -
Glycerol-3-phosphate acyltransferase (C12:0) | Dodecanoyl-ACP (n-C12:0ACP) + Glycerol 3-phosphate => 1-dodecanoyl-sn-glycerol 3-phosphate + Acyl carrier protein | cytosol | 2.3.1.15 | k141_140_6 or k141_188_36 or (k141_140_2 and k141_188_36) | -
Glycerol-3-phosphate acyltransferase (C14:1) | Glycerol 3-phosphate + Cis-tetradec-7-enoyl-[acyl-carrier protein] (n-C14:1) => 1-tetradec-7-enoyl-sn-glycerol 3-phosphate + Acyl carrier protein | cytosol | 2.3.1.15 | k141_188_36 or (k141_140_2 and k141_188_36) | -
Glycerol-3-phosphate acyltransferase (C16:1) | Glycerol 3-phosphate + Cis-hexadec-9-enoyl-[acyl-carrier protein] (n-C16:1) => 1-hexadec-9-enoyl-sn-glycerol 3-phosphate + Acyl carrier protein | cytosol | 2.3.1.15 | k141_140_6 or k141_188_36 or (k141_140_2 and k141_188_36) | -
Glycerol 3 phosphate dehydrogenase  NAD | Dihydroxyacetone phosphate + H+ + NADH <=> Glycerol 3-phosphate + NAD+ | cytosol | 1.1.1.8, 1.1.1.94 | k141_104_46 | -
Glycerol 3 phosphate dehydrogenase  menaquinone 7 | Glycerol 3-phosphate + Menaquinone 7 => Dihydroxyacetone phosphate + Menaquinol 7 | cytosol | - | k141_69_131 | -
Phosphatidylglycerol synthase (n-C14:0) | CDP-1,2-ditetradecanoylglycerol + Glycerol 3-phosphate => CMP + H+ + Phosphatidylglycerophosphate (ditetradecanoyl, n-C14:0) | cytosol | - | k141_51_297 | -
Phosphatidylglycerol phosphate phosphatase (n-C14:0) | H2O + Phosphatidylglycerophosphate (ditetradecanoyl, n-C14:0) => Phosphatidylglycerol (ditetradecanoyl, n-C14:0) + Phosphate | cytosol | - | k141_134_76 or k141_52_27 | -
Phosphatidylglycerol synthase (n-C16:0) | CDP-1,2-dihexadecanoylglycerol + Glycerol 3-phosphate => CMP + H+ + Phosphatidylglycerophosphate (dihexadecanoyl, n-C16:0) | cytosol | 2.7.8.5 | k141_51_297 | -
Phosphatidylglycerol phosphate phosphatase (n-C16:0) | H2O + Phosphatidylglycerophosphate (dihexadecanoyl, n-C16:0) => Phosphatidylglycerol (dihexadecanoyl, n-C16:0) + Phosphate | cytosol | 3.1.3.27 | k141_134_76 or k141_52_27 | -
Phosphatidylglycerol synthase (n-C18:0) | CDP-1,2-dioctadecanoylglycerol + Glycerol 3-phosphate => CMP + H+ + Phosphatidylglycerophosphate (dioctadecanoyl, n-C18:0) | cytosol | 2.7.8.5 | k141_51_297 | -
Phosphatidylglycerol phosphate phosphatase (n-C18:0) | H2O + Phosphatidylglycerophosphate (dioctadecanoyl, n-C18:0) => Phosphatidylglycerol (dioctadecanoyl, n-C18:0) + Phosphate | cytosol | 3.1.3.27 | k141_134_76 or k141_52_27 | -
Phosphatidylglycerol synthase (n-C18:1) | CDP-1,2-dioctadec-11-enoylglycerol + Glycerol 3-phosphate => CMP + H+ + Phosphatidylglycerophosphate (dioctadec-11-enoyl, n-C18:1) | cytosol | 2.7.8.5 | k141_51_297 | -
Phosphatidylglycerol phosphate phosphatase (n-C18:1) | H2O + Phosphatidylglycerophosphate (dioctadec-11-enoyl, n-C18:1) => Phosphatidylglycerol (dioctadec-11-enoyl, n-C18:1) + Phosphate | cytosol | 3.1.3.27 | k141_134_76 or k141_52_27 | -
Glycerophosphodiester phosphodiesterase (Glycerophosphocholine) | Sn-Glycero-3-phosphocholine + H2O => Choline + Glycerol 3-phosphate + H+ | periplasm | 3.1.4.2, 3.1.4.46 | k141_157_10 | -
Glycerophosphodiester phosphodiesterase (Glycerophosphoserine) | Glycerophosphoserine + H2O => Glycerol 3-phosphate + H+ + L-Serine | cytosol | 3.1.4.46 | k141_157_10 or k141_69_105 | -
Glycerophosphodiester phosphodiesterase (Glycerophosphoserine) | Glycerophosphoserine + H2O => Glycerol 3-phosphate + H+ + L-Serine | periplasm | 3.1.4.46 | k141_157_10 | -
Glycerophosphodiester phosphodiesterase (Glycerophosphoinositol) | Sn-Glycero-3-phospho-1-inositol + H2O => Glycerol 3-phosphate + H+ + Myo-Inositol | cytosol | 3.1.4.44 | k141_157_10 or k141_69_105 | -
Glycerophosphodiester phosphodiesterase (Glycerophosphoinositol) | Sn-Glycero-3-phospho-1-inositol + H2O => Glycerol 3-phosphate + H+ + Myo-Inositol | periplasm | 3.1.4.44 | k141_157_10 | -
Lysophospholipase L2 (2-acylglycerophosphotidate, n-C12:0) | 2-dodecanoyl-sn-glycerol 3-phosphate + H2O => Dodecanoate (n-C12:0) + Glycerol 3-phosphate + 2 H+ | cytosol | 3.1.1.5 | k141_26_56 | -
Lysophospholipase L2 (2-acylglycerophosphotidate, n-C14:1) | 2-tetradec-7-enoyl-sn-glycerol 3-phosphate + H2O => Glycerol 3-phosphate + 2 H+ + Tetradecenoate (n-C14:1) | cytosol | 3.1.1.5 | k141_26_56 | -
Lysophospholipase L2 (2-acylglycerophosphotidate, n-C16:1) | 2-hexadec-9-enoyl-sn-glycerol 3-phosphate + H2O => Glycerol 3-phosphate + 2 H+ + Hexadecenoate (n-C16:1) | cytosol | - | k141_26_56 | -
Lysophospholipase L2 (2-acylglycerophosphoethanolamine, n-C12:0) | 2-Acyl-sn-glycero-3-phosphoethanolamine (n-C12:0) + H2O => Dodecanoate (n-C12:0) + Sn-Glycero-3-phosphoethanolamine + H+ | cytosol | - | k141_26_56 | -
Glycerophosphodiester phosphodiesterase (Glycerophosphoethanolamine) | Sn-Glycero-3-phosphoethanolamine + H2O => Ethanolamine + Glycerol 3-phosphate + H+ | cytosol | 3.1.4.2, 3.1.4.46 | k141_157_10 or k141_69_105 | -
Lysophospholipase L2 (2-acylglycerophosphoethanolamine, n-C14:1) | 2-Acyl-sn-glycero-3-phosphoethanolamine (n-C14:1) + H2O => Sn-Glycero-3-phosphoethanolamine + H+ + Tetradecenoate (n-C14:1) | cytosol | - | k141_26_56 | -
Lysophospholipase L2 (2-acylglycerophosphoethanolamine, n-C16:1) | 2-Acyl-sn-glycero-3-phosphoethanolamine (n-C16:1) + H2O => Sn-Glycero-3-phosphoethanolamine + H+ + Hexadecenoate (n-C16:1) | cytosol | - | k141_26_56 | -
Lysophospholipase L2 (2-acylglycerophosphoglycerol, n-C12:0) | 2-Acyl-sn-glycero-3-phosphoglycerol (n-C12:0) + H2O => Dodecanoate (n-C12:0) + Glycerophosphoglycerol + H+ | cytosol | - | k141_26_56 | -
Glycerophosphodiester phosphodiesterase (Glycerophosphoglycerol) | Glycerophosphoglycerol + H2O => Glycerol 3-phosphate + Glycerol + H+ | cytosol | 3.1.4.46 | k141_157_10 or k141_69_105 | -
Lysophospholipase L2 (2-acylglycerophosphoglycerol, n-C14:1) | 2-Acyl-sn-glycero-3-phosphoglycerol (n-C14:1) + H2O => Glycerophosphoglycerol + H+ + Tetradecenoate (n-C14:1) | cytosol | - | k141_26_56 | -
Lysophospholipase L2 (2-acylglycerophosphoglycerol, n-C16:1) | 2-Acyl-sn-glycero-3-phosphoglycerol (n-C16:1) + H2O => Glycerophosphoglycerol + H+ + Hexadecenoate (n-C16:1) | cytosol | - | k141_26_56 | -
Phosphatidylglycerol phosphate phosphatase (periplasm, n-C14:0) | H2O + Phosphatidylglycerophosphate (didodecanoyl, n-C12:0) => Phosphatidylglycerol (didodecanoyl, n-C12:0) + Phosphate | periplasm | 3.1.3.27 | k141_134_76 or k141_52_27 | -
Cardiolipin synthase (periplasmic, n-C12:0) | 2 Phosphatidylglycerol (didodecanoyl, n-C12:0) <=> Cardiolipin (tetradodecanoyl, n-C12:0) + Glycerol | periplasm | - | k141_100_39 or k141_22_10 or k141_98_17 | -
Cardiolipin hydrolase (periplasm, n-C12:0) | Cardiolipin (tetradodecanoyl, n-C12:0) + H2O => H+ + 1,2-didodecanoyl-sn-glycerol 3-phosphate + Phosphatidylglycerol (didodecanoyl, n-C12:0) | periplasm | - | - | -
Phospholipase A1 (phosphatidate, n-C12:0) (periplasm) | H2O + 1,2-didodecanoyl-sn-glycerol 3-phosphate => 2-dodecanoyl-sn-glycerol 3-phosphate + Dodecanoate (n-C12:0) | periplasm | 3.1.1.32 | k141_26_52 | -
Phospholipase A2 (phosphatidate, n-C12:0) (periplasm) | H2O + 1,2-didodecanoyl-sn-glycerol 3-phosphate => 1-dodecanoyl-sn-glycerol 3-phosphate + Dodecanoate (n-C12:0) + H+ | periplasm | 3.1.1.4 | k141_26_52 | -
Lysophospholipase L1 (2-acylglycerophosphotidate, n-C12:0) (periplasm) | 1-dodecanoyl-sn-glycerol 3-phosphate + H2O => Dodecanoate (n-C12:0) + Glycerol 3-phosphate + H+ | periplasm | 3.1.1.5 | k141_200_12 | -
Phospholipase A1 (phosphatidylglycerol, n-C12:0) (periplasm) | H2O + Phosphatidylglycerol (didodecanoyl, n-C12:0) => 2-Acyl-sn-glycero-3-phosphoglycerol (n-C12:0) + Dodecanoate (n-C12:0) + H+ | periplasm | - | k141_26_52 | -
Phospholipase A2 (phosphatidylglycerol, n-C12:0) (periplasm) | H2O + Phosphatidylglycerol (didodecanoyl, n-C12:0) => 1-Acyl-sn-glycero-3-phosphoglycerol (n-C12:0) + Dodecanoate (n-C12:0) + H+ | periplasm | - | k141_26_52 | -
Lysophospholipase L1 (2-acylglycerophosphoglycerol, n-C12:0) (periplasm) | 1-Acyl-sn-glycero-3-phosphoglycerol (n-C12:0) + H2O => Dodecanoate (n-C12:0) + Glycerophosphoglycerol + H+ | periplasm | - | k141_200_12 | -
Glycerophosphodiester phosphodiesterase (Glycerophosphoglycerol) | Glycerophosphoglycerol + H2O => Glycerol 3-phosphate + Glycerol + H+ | periplasm | 3.1.4.46 | k141_157_10 | -
Cardiolipin synthase (periplasmic, n-C14:0) | 2 Phosphatidylglycerol (ditetradecanoyl, n-C14:0) <=> Cardiolipin (tetratetradecanoyl, n-C14:0) + Glycerol | periplasm | - | k141_100_39 or k141_22_10 or k141_98_17 | -
Cardiolipin hydrolase (periplasm, n-C14:0) | Cardiolipin (tetratetradecanoyl, n-C14:0) + H2O => H+ + 1,2-ditetradecanoyl-sn-glycerol 3-phosphate + Phosphatidylglycerol (ditetradecanoyl, n-C14:0) | periplasm | - | - | -
Phosphatidate phosphatase (periplasmic, n-C14:0) | H2O + 1,2-ditetradecanoyl-sn-glycerol 3-phosphate => 1,2-Diacyl-sn-glycerol (ditetradecanoyl, n-C14:0) + Phosphate | periplasm | - | k141_52_27 | -
Phospholipase A1 (phosphatidylglycerol, n-C14:0) (periplasm) | H2O + Phosphatidylglycerol (ditetradecanoyl, n-C14:0) => 2-Acyl-sn-glycero-3-phosphoglycerol (n-C14:0) + H+ + Tetradecanoate (n-C14:0) | periplasm | - | k141_26_52 | -
Cardiolipin synthase (periplasmic, n-C14:1) | 2 Phosphatidylglycerol (ditetradec-7-enoyl, n-C14:1) <=> Cardiolipin (tetratetradec-7-enoyl, n-C14:1) + Glycerol | periplasm | - | k141_100_39 or k141_22_10 or k141_98_17 | -
Cardiolipin hydrolase (periplasm, n-C14:1) | Cardiolipin (tetratetradec-7-enoyl, n-C14:1) + H2O => H+ + 1,2-ditetradec-7-enoyl-sn-glycerol 3-phosphate + Phosphatidylglycerol (ditetradec-7-enoyl, n-C14:1) | periplasm | - | - | -
Phospholipase A1 (phosphatidate, n-C14:1) (periplasm) | H2O + 1,2-ditetradec-7-enoyl-sn-glycerol 3-phosphate => 2-tetradec-7-enoyl-sn-glycerol 3-phosphate + Tetradecenoate (n-C14:1) | periplasm | 3.1.1.32 | k141_26_52 | -
Phospholipase A2 (phosphatidate, n-C14:1) (periplasm) | H2O + 1,2-ditetradec-7-enoyl-sn-glycerol 3-phosphate => 1-tetradec-7-enoyl-sn-glycerol 3-phosphate + H+ + Tetradecenoate (n-C14:1) | periplasm | 3.1.1.4 | k141_26_52 | -
Lysophospholipase L1 (2-acylglycerophosphotidate, n-C14:1) (periplasm) | 1-tetradec-7-enoyl-sn-glycerol 3-phosphate + H2O => Glycerol 3-phosphate + H+ + Tetradecenoate (n-C14:1) | periplasm | 3.1.1.5 | k141_200_12 | -
Phospholipase A1 (phosphatidylglycerol, n-C14:1) (periplasm) | H2O + Phosphatidylglycerol (ditetradec-7-enoyl, n-C14:1) => 2-Acyl-sn-glycero-3-phosphoglycerol (n-C14:1) + H+ + Tetradecenoate (n-C14:1) | periplasm | - | k141_26_52 | -
Phospholipase A2 (phosphatidylglycerol, n-C14:1) (periplasm) | H2O + Phosphatidylglycerol (ditetradec-7-enoyl, n-C14:1) => 1-Acyl-sn-glycero-3-phosphoglycerol (n-C14:1) + H+ + Tetradecenoate (n-C14:1) | periplasm | - | k141_26_52 | -
Lysophospholipase L1 (2-acylglycerophosphoglycerol, n-C14:1) (periplasm) | 1-Acyl-sn-glycero-3-phosphoglycerol (n-C14:1) + H2O => Glycerophosphoglycerol + H+ + Tetradecenoate (n-C14:1) | periplasm | - | k141_200_12 | -
Cardiolipin synthase (periplasmic, n-C16:0) | 2 Phosphatidylglycerol (dihexadecanoyl, n-C16:0) <=> Cardiolipin (tetrahexadecanoyl, n-C16:0) + Glycerol | periplasm | - | k141_100_39 or k141_22_10 or k141_98_17 | -
Cardiolipin hydrolase (periplasm, n-C16:0) | Cardiolipin (tetrahexadecanoyl, n-C16:0) + H2O => H+ + 1,2-dihexadecanoyl-sn-glycerol 3-phosphate + Phosphatidylglycerol (dihexadecanoyl, n-C16:0) | periplasm | - | - | -
Phosphatidate phosphatase (periplasmic, n-C16:0) | H2O + 1,2-dihexadecanoyl-sn-glycerol 3-phosphate => 1,2-Diacyl-sn-glycerol (dihexadecanoyl, n-C16:0) + Phosphate | periplasm | 3.1.3.4 | k141_52_27 | -
Phospholipase A1 (phosphatidylglycerol, n-C16:0) (periplasm) | H2O + Phosphatidylglycerol (dihexadecanoyl, n-C16:0) => 2-Acyl-sn-glycero-3-phosphoglycerol (n-C16:0) + H+ + Hexadecanoate (n-C16:0) | periplasm | - | k141_26_52 | -
Cardiolipin synthase (periplasmic, n-C16:1) | 2 Phosphatidylglycerol (dihexadec-9-enoyl, n-C16:1) <=> Cardiolipin (tetrahexadec-9-enoyl, n-C16:1) + Glycerol | periplasm | - | k141_100_39 or k141_22_10 or k141_98_17 | -
Cardiolipin hydrolase (periplasm, n-C16:1) | Cardiolipin (tetrahexadec-9-enoyl, n-C16:1) + H2O => H+ + 1,2-dihexadec-9-enoyl-sn-glycerol 3-phosphate + Phosphatidylglycerol (dihexadec-9-enoyl, n-C16:1) | periplasm | - | - | -
Phospholipase A1 (phosphatidate, n-C16:1) (periplasm) | H2O + 1,2-dihexadec-9-enoyl-sn-glycerol 3-phosphate => 2-hexadec-9-enoyl-sn-glycerol 3-phosphate + Hexadecenoate (n-C16:1) | periplasm | - | k141_26_52 | -
Phospholipase A2 (phosphatidate, n-C16:1) (periplasm) | H2O + 1,2-dihexadec-9-enoyl-sn-glycerol 3-phosphate => 1-hexadec-9-enoyl-sn-glycerol 3-phosphate + H+ + Hexadecenoate (n-C16:1) | periplasm | - | k141_26_52 | -
Lysophospholipase L1 (2-acylglycerophosphotidate, n-C16:1) (periplasm) | 1-hexadec-9-enoyl-sn-glycerol 3-phosphate + H2O => Glycerol 3-phosphate + H+ + Hexadecenoate (n-C16:1) | periplasm | - | k141_200_12 | -
Phospholipase A1 (phosphatidylglycerol, n-C16:1) (periplasm) | H2O + Phosphatidylglycerol (dihexadec-9-enoyl, n-C16:1) => 2-Acyl-sn-glycero-3-phosphoglycerol (n-C16:1) + H+ + Hexadecenoate (n-C16:1) | periplasm | - | k141_26_52 | -
Phospholipase A2 (phosphatidylglycerol, n-C16:1) (periplasm) | H2O + Phosphatidylglycerol (dihexadec-9-enoyl, n-C16:1) => 1-Acyl-sn-glycero-3-phosphoglycerol (n-C16:1) + H+ + Hexadecenoate (n-C16:1) | periplasm | - | k141_26_52 | -
Lysophospholipase L1 (2-acylglycerophosphoglycerol, n-C16:1) (periplasm) | 1-Acyl-sn-glycero-3-phosphoglycerol (n-C16:1) + H2O => Glycerophosphoglycerol + H+ + Hexadecenoate (n-C16:1) | periplasm | - | k141_200_12 | -
Cardiolipin synthase (periplasmic, n-C18:0) | 2 Phosphatidylglycerol (dioctadecanoyl, n-C18:0) <=> Cardiolipin (tetraoctadecanoyl, n-C18:0) + Glycerol | periplasm | - | k141_100_39 or k141_22_10 or k141_98_17 | -
Cardiolipin hydrolase (periplasm, n-C18:0) | Cardiolipin (tetraoctadecanoyl, n-C18:0) + H2O => H+ + 1,2-dioctadecanoyl-sn-glycerol 3-phosphate + Phosphatidylglycerol (dioctadecanoyl, n-C18:0) | periplasm | - | - | -
Phosphatidate phosphatase (periplasmic, n-C18:0) | H2O + 1,2-dioctadecanoyl-sn-glycerol 3-phosphate => 1,2-Diacyl-sn-glycerol (dioctadecanoyl, n-C18:0) + Phosphate | periplasm | - | k141_52_27 | -
Phospholipase A1 (phosphatidylglycerol, n-C18:0) (periplasm) | H2O + Phosphatidylglycerol (dioctadecanoyl, n-C18:0) => 2-Acyl-sn-glycero-3-phosphoglycerol (n-C18:0) + H+ + Octadecanoate (n-C18:0) | periplasm | - | k141_26_52 | -
Cardiolipin synthase (periplasmic, n-C18:1) | 2 Phosphatidylglycerol (dioctadec-11-enoyl, n-C18:1) <=> Cardiolipin (tetraoctadec-11-enoyl, n-C18:1) + Glycerol | periplasm | - | k141_100_39 or k141_22_10 or k141_98_17 | -
Cardiolipin hydrolase (periplasm, n-C18:1) | Cardiolipin (tetraoctadec-11-enoyl, n-C18:1) + H2O => H+ + 1,2-dioctadec-11-enoyl-sn-glycerol 3-phosphate + Phosphatidylglycerol (dioctadec-11-enoyl, n-C18:1) | periplasm | - | - | -
Phosphatidate phosphatase (periplasmic, n-C18:1) | H2O + 1,2-dioctadec-11-enoyl-sn-glycerol 3-phosphate => 1,2-Diacyl-sn-glycerol (dioctadec-11-enoyl, n-C18:1) + Phosphate | periplasm | - | k141_52_27 | -
Phospholipase A1 (phosphatidylglycerol, n-C18:1) (periplasm) | H2O + Phosphatidylglycerol (dioctadec-11-enoyl, n-C18:1) => 2-Acyl-sn-glycero-3-phosphoglycerol (n-C18:1) + H+ + Octadecenoate (n-C18:1) | periplasm | - | k141_26_52 | -
Phosphatidylglycerol phosphate phosphatase (periplasm, n-C14:0) | H2O + Phosphatidylglycerophosphate (ditetradecanoyl, n-C14:0) => Phosphatidylglycerol (ditetradecanoyl, n-C14:0) + Phosphate | periplasm | - | k141_134_76 or k141_52_27 | -
Phosphatidylglycerol phosphate phosphatase (periplasm, n-C14:1) | H2O + Phosphatidylglycerophosphate (ditetradec-7-enoyl, n-C14:1) => Phosphatidylglycerol (ditetradec-7-enoyl, n-C14:1) + Phosphate | periplasm | - | k141_134_76 or k141_52_27 | -
Phosphatidylglycerol phosphate phosphatase (periplasm, n-C16:0) | H2O + Phosphatidylglycerophosphate (dihexadecanoyl, n-C16:0) => Phosphatidylglycerol (dihexadecanoyl, n-C16:0) + Phosphate | periplasm | 3.1.3.27 | k141_134_76 or k141_52_27 | -
Phosphatidylglycerol phosphate phosphatase (periplasm, n-C16:1) | H2O + Phosphatidylglycerophosphate (dihexadec-9-enoyl, n-C16:1) => Phosphatidylglycerol (dihexadec-9-enoyl, n-C16:1) + Phosphate | periplasm | 3.1.3.27 | k141_134_76 or k141_52_27 | -
Phosphatidylglycerol phosphate phosphatase (periplasm, n-C18:0) | H2O + Phosphatidylglycerophosphate (dioctadecanoyl, n-C18:0) => Phosphatidylglycerol (dioctadecanoyl, n-C18:0) + Phosphate | periplasm | 3.1.3.27 | k141_134_76 or k141_52_27 | -
Phosphatidylglycerol phosphate phosphatase (periplasm, n-C18:1) | H2O + Phosphatidylglycerophosphate (dioctadec-11-enoyl, n-C18:1) => Phosphatidylglycerol (dioctadec-11-enoyl, n-C18:1) + Phosphate | periplasm | 3.1.3.27 | k141_134_76 or k141_52_27 | -
Phospholipase A1 (phosphatidylethanolamine, n-C12:0) (periplasm) | H2O + Phosphatidylethanolamine (didodecanoyl, n-C12:0) => 2-Acyl-sn-glycero-3-phosphoethanolamine (n-C12:0) + Dodecanoate (n-C12:0) + H+ | periplasm | - | k141_26_52 | -
Phospholipase A1 (phosphatidylethanolamine, n-C14:0) (periplasm) | H2O + Phosphatidylethanolamine (ditetradecanoyl, n-C14:0) => 2-Acyl-sn-glycero-3-phosphoethanolamine (n-C14:0) + H+ + Tetradecanoate (n-C14:0) | periplasm | - | k141_26_52 | -
Phospholipase A1 (phosphatidylethanolamine, n-C14:1) (periplasm) | H2O + Phosphatidylethanolamine (ditetradec-7-enoyl, n-C14:1) => 2-Acyl-sn-glycero-3-phosphoethanolamine (n-C14:1) + H+ + Tetradecenoate (n-C14:1) | periplasm | - | k141_26_52 | -
Phospholipase A1 (phosphatidylethanolamine, n-C16:0) (periplasm) | H2O + Phosphatidylethanolamine (dihexadecanoyl, n-C16:0) => 2-Acyl-sn-glycero-3-phosphoethanolamine (n-C16:0) + H+ + Hexadecanoate (n-C16:0) | periplasm | 3.1.1.32 | k141_26_52 | -
Phospholipase A1 (phosphatidylethanolamine, n-C16:1) (periplasm) | H2O + Phosphatidylethanolamine (dihexadec-9enoyl, n-C16:1) => 2-Acyl-sn-glycero-3-phosphoethanolamine (n-C16:1) + H+ + Hexadecenoate (n-C16:1) | periplasm | - | k141_26_52 | -
Phospholipase A1 (phosphatidylethanolamine, n-C18:0) (periplasm) | H2O + Phosphatidylethanolamine (dioctadecanoyl, n-C18:0) => 2-Acyl-sn-glycero-3-phosphoethanolamine (n-C18:0) + H+ + Octadecanoate (n-C18:0) | periplasm | 3.1.1.32 | k141_26_52 | -
Phospholipase A1 (phosphatidylethanolamine, n-C18:1) (periplasm) | H2O + Phosphatidylethanolamine (dioctadec-11-enoyl, n-C18:1) => 2-Acyl-sn-glycero-3-phosphoethanolamine (n-C18:1) + H+ + Octadecenoate (n-C18:1) | periplasm | - | k141_26_52 | -
Phospholipase A2 (phosphatidylethanolamine, n-C12:0) (periplasm) | H2O + Phosphatidylethanolamine (didodecanoyl, n-C12:0) => 1-Acyl-sn-glycero-3-phosphoethanolamine (n-C12:0) + Dodecanoate (n-C12:0) + H+ | periplasm | - | k141_26_52 | -
Lysophospholipase L1 (2-acylglycerophosphoethanolamine, n-C12:0) (periplasm) | 1-Acyl-sn-glycero-3-phosphoethanolamine (n-C12:0) + H2O => Dodecanoate (n-C12:0) + Sn-Glycero-3-phosphoethanolamine + H+ | periplasm | - | k141_200_12 | -
Glycerophosphodiester phosphodiesterase (Glycerophosphoethanolamine) | Sn-Glycero-3-phosphoethanolamine + H2O => Ethanolamine + Glycerol 3-phosphate + H+ | periplasm | 3.1.4.2, 3.1.4.46 | k141_157_10 | -
Phospholipase A2 (phosphatidylethanolamine, n-C14:1) (periplasm) | H2O + Phosphatidylethanolamine (ditetradec-7-enoyl, n-C14:1) => 1-Acyl-sn-glycero-3-phosphoethanolamine (n-C14:1) + H+ + Tetradecenoate (n-C14:1) | periplasm | - | k141_26_52 | -
Lysophospholipase L1 (2-acylglycerophosphoethanolamine, n-C14:1) (periplasm) | 1-Acyl-sn-glycero-3-phosphoethanolamine (n-C14:1) + H2O => Sn-Glycero-3-phosphoethanolamine + H+ + Tetradecenoate (n-C14:1) | periplasm | - | k141_200_12 | -
Phospholipase A2 (phosphatidylethanolamine, n-C16:1) (periplasm) | H2O + Phosphatidylethanolamine (dihexadec-9enoyl, n-C16:1) => 1-Acyl-sn-glycero-3-phosphoethanolamine (n-C16:1) + H+ + Hexadecenoate (n-C16:1) | periplasm | - | k141_26_52 | -
Lysophospholipase L1 (2-acylglycerophosphoethanolamine, n-C16:1) (periplasm) | 1-Acyl-sn-glycero-3-phosphoethanolamine (n-C16:1) + H2O => Sn-Glycero-3-phosphoethanolamine + H+ + Hexadecenoate (n-C16:1) | periplasm | - | k141_200_12 | -
CDP-Diacylglycerol pyrophostatase (n-C14:0) | CDP-1,2-ditetradecanoylglycerol + H2O => CMP + 2 H+ + 1,2-ditetradecanoyl-sn-glycerol 3-phosphate | cytosol | 3.6.1.26 | k141_87_85 | -
CDP-diacylglycerol synthetase (n-C14:0) | CTP + H+ + 1,2-ditetradecanoyl-sn-glycerol 3-phosphate => CDP-1,2-ditetradecanoylglycerol + Diphosphate | cytosol | 2.7.7.41 | k141_52_98 or k141_86_337 | -
Phosphatidate phosphatase (n-C14:0) | H2O + 1,2-ditetradecanoyl-sn-glycerol 3-phosphate => 1,2-Diacyl-sn-glycerol (ditetradecanoyl, n-C14:0) + Phosphate | cytosol | - | k141_52_27 | -
Diacylglycerol kinase (n-C14:0) | 1,2-Diacyl-sn-glycerol (ditetradecanoyl, n-C14:0) + ATP => ADP + H+ + 1,2-ditetradecanoyl-sn-glycerol 3-phosphate | cytosol | - | k141_188_37 | -
CDP-Diacylglycerol pyrophostatase (n-C16:0) | CDP-1,2-dihexadecanoylglycerol + H2O => CMP + 2 H+ + 1,2-dihexadecanoyl-sn-glycerol 3-phosphate | cytosol | 3.6.1.26 | k141_87_85 | -
CDP-diacylglycerol synthetase (n-C16:0) | CTP + H+ + 1,2-dihexadecanoyl-sn-glycerol 3-phosphate => CDP-1,2-dihexadecanoylglycerol + Diphosphate | cytosol | 2.7.7.41 | k141_52_98 or k141_86_337 | -
Phosphatidate phosphatase (n-C16:0) | H2O + 1,2-dihexadecanoyl-sn-glycerol 3-phosphate => 1,2-Diacyl-sn-glycerol (dihexadecanoyl, n-C16:0) + Phosphate | cytosol | 3.1.3.4 | k141_52_27 | -
Diacylglycerol kinase (n-C16:0) | 1,2-Diacyl-sn-glycerol (dihexadecanoyl, n-C16:0) + ATP => ADP + H+ + 1,2-dihexadecanoyl-sn-glycerol 3-phosphate | cytosol | 2.7.1.107 | k141_157_164 or k141_188_37 | -
CDP-Diacylglycerol pyrophostatase (n-C18:0) | CDP-1,2-dioctadecanoylglycerol + H2O => CMP + 2 H+ + 1,2-dioctadecanoyl-sn-glycerol 3-phosphate | cytosol | 3.6.1.26 | k141_87_85 | -
CDP-diacylglycerol synthetase (n-C18:0) | CTP + H+ + 1,2-dioctadecanoyl-sn-glycerol 3-phosphate => CDP-1,2-dioctadecanoylglycerol + Diphosphate | cytosol | 2.7.7.41 | k141_52_98 or k141_86_337 | -
Phosphatidate phosphatase (n-C18:0) | H2O + 1,2-dioctadecanoyl-sn-glycerol 3-phosphate => 1,2-Diacyl-sn-glycerol (dioctadecanoyl, n-C18:0) + Phosphate | cytosol | - | k141_52_27 | -
Diacylglycerol kinase (n-C18:0) | 1,2-Diacyl-sn-glycerol (dioctadecanoyl, n-C18:0) + ATP => ADP + H+ + 1,2-dioctadecanoyl-sn-glycerol 3-phosphate | cytosol | - | k141_188_37 | -
CDP-Diacylglycerol pyrophostatase (n-C18:1) | CDP-1,2-dioctadec-11-enoylglycerol + H2O => CMP + 2 H+ + 1,2-dioctadec-11-enoyl-sn-glycerol 3-phosphate | cytosol | 3.6.1.26 | k141_87_85 | -
CDP-diacylglycerol synthetase (n-C18:1) | CTP + H+ + 1,2-dioctadec-11-enoyl-sn-glycerol 3-phosphate => CDP-1,2-dioctadec-11-enoylglycerol + Diphosphate | cytosol | 2.7.7.41 | k141_52_98 or k141_86_337 | -
Phosphatidate phosphatase (n-C18:1) | H2O + 1,2-dioctadec-11-enoyl-sn-glycerol 3-phosphate => 1,2-Diacyl-sn-glycerol (dioctadec-11-enoyl, n-C18:1) + Phosphate | cytosol | - | k141_52_27 | -
Diacylglycerol kinase (n-C18:1) | 1,2-Diacyl-sn-glycerol (dioctadec-11-enoyl, n-C18:1) + ATP => ADP + H+ + 1,2-dioctadec-11-enoyl-sn-glycerol 3-phosphate | cytosol | - | k141_188_37 | -

Subsystem: Glycerophospholipid metabolism